# Metabolic pathways - Campylobacter jejuni subsp. jejuni 81116 (part 3 of 5)
KEGG pathway cju01100
Organism: Campylobacter jejuni subsp. jejuni 81116 (Prokaryotes > Bacteria > Campylobacterota > Campylobacter)
The steps and any description are KEGG's general ones. This genome's genes are matched to them by orthology.

De novo purine biosynthesis, PRPP + glutamine => IMP (module M00048, partly present)
3. 5'-Phosphoribosylglycinamide <=> 5'-Phosphoribosyl-N-formylglycinamide. 10-Formyltetrahydrofolate + 5'-Phosphoribosylglycinamide <=> Tetrahydrofolate + 5'-Phosphoribosyl-N-formylglycinamide (R04325, EC 2.1.2.2). Catalysed by phosphoribosylglycinamide formyltransferase 1: purN (C8J_0176).
4. 5'-Phosphoribosyl-N-formylglycinamide <=> 2-(Formamido)-N1-(5'-phosphoribosyl)acetamidine. ATP + 5'-Phosphoribosyl-N-formylglycinamide + L-Glutamine + H2O <=> ADP + Orthophosphate + 2-(Formamido)-N1-(5'-phosphoribosyl)acetamidine + L-Glutamate (R04463, EC 6.3.5.3). Catalysed by phosphoribosylformylglycinamidine synthase subunit PurS: C8J_0477; phosphoribosylformylglycinamidine synthase subunit PurQ / glutaminase: purQ (C8J_0478); phosphoribosylformylglycinamidine synthase subunit PurL: purL (C8J_0897).
5. 2-(Formamido)-N1-(5'-phosphoribosyl)acetamidine <=> Aminoimidazole ribotide. ATP + 2-(Formamido)-N1-(5'-phosphoribosyl)acetamidine <=> ADP + Orthophosphate + Aminoimidazole ribotide (R04208, EC 6.3.3.1). Catalysed by phosphoribosylformylglycinamidine cyclo-ligase: purM (C8J_1428).
6. Aminoimidazole ribotide <=> 5-Carboxyamino-1-(5-phospho-D-ribosyl)imidazole. Reaction R07404. No gene is listed for this step.
7. 5-Carboxyamino-1-(5-phospho-D-ribosyl)imidazole <=> 1-(5-Phospho-D-ribosyl)-5-amino-4-imidazolecarboxylate (R07405, EC 5.4.99.18). Catalysed by 5-(carboxyamino)imidazole ribonucleotide mutase: purE (C8J_0669).
8. 1-(5-Phospho-D-ribosyl)-5-amino-4-imidazolecarboxylate <=> 1-(5'-Phosphoribosyl)-5-amino-4-(N-succinocarboxamide)-imidazole. ATP + 1-(5-Phospho-D-ribosyl)-5-amino-4-imidazolecarboxylate + L-Aspartate <=> ADP + Orthophosphate + 1-(5'-Phosphoribosyl)-5-amino-4-(N-succinocarboxamide)-imidazole (R04591, EC 6.3.2.6). Catalysed by phosphoribosylaminoimidazole-succinocarboxamide synthase: purC (C8J_0476).
9. 1-(5'-Phosphoribosyl)-5-amino-4-(N-succinocarboxamide)-imidazole <=> 1-(5'-Phosphoribosyl)-5-amino-4-imidazolecarboxamide. 1-(5'-Phosphoribosyl)-5-amino-4-(N-succinocarboxamide)-imidazole <=> Fumarate + 1-(5'-Phosphoribosyl)-5-amino-4-imidazolecarboxamide (R04559, EC 4.3.2.2). Catalysed by adenylosuccinate lyase: purB.
10. 1-(5'-Phosphoribosyl)-5-amino-4-imidazolecarboxamide <=> 1-(5'-Phosphoribosyl)-5-formamido-4-imidazolecarboxamide. 10-Formyltetrahydrofolate + 1-(5'-Phosphoribosyl)-5-amino-4-imidazolecarboxamide <=> Tetrahydrofolate + 1-(5'-Phosphoribosyl)-5-formamido-4-imidazolecarboxamide (R04560, EC 2.1.2.3). Catalysed by phosphoribosylaminoimidazolecarboxamide formyltransferase / IMP cyclohydrolase: purH (C8J_0895).
11. 1-(5'-Phosphoribosyl)-5-formamido-4-imidazolecarboxamide <=> IMP. IMP + H2O <=> 1-(5'-Phosphoribosyl)-5-formamido-4-imidazolecarboxamide (R01127, EC 3.5.4.10). Catalysed by phosphoribosylaminoimidazolecarboxamide formyltransferase / IMP cyclohydrolase: purH.

Tetrahydrofolate biosynthesis, GTP => THF (module M00126, partly present)
1. GTP <=> Formamidopyrimidine nucleoside triphosphate. Reaction R00428 (folE, C8J_0672), as in step 1 of module M00988.
2. Formamidopyrimidine nucleoside triphosphate <=> 2,5-Diaminopyrimidine nucleoside triphosphate. Reaction R05046 (folE, C8J_0672), as in step 2 of module M00988.
3. 2,5-Diaminopyrimidine nucleoside triphosphate <=> 2,5-Diamino-6-(5'-triphosphoryl-3',4'-trihydroxy-2'-oxopentyl)-amino-4-oxopyrimidine. Reaction R05048 (folE, C8J_0672), as in step 3 of module M00988.
4. 2,5-Diamino-6-(5'-triphosphoryl-3',4'-trihydroxy-2'-oxopentyl)-amino-4-oxopyrimidine <=> 7,8-Dihydroneopterin 3'-triphosphate. Reaction R04639 (folE, C8J_0672), as in step 4 of module M00988.
5. 7,8-Dihydroneopterin 3'-triphosphate <=> Dihydroneopterin phosphate. Reaction R04638. No gene is listed for this step.
6. Dihydroneopterin phosphate <=> 7,8-Dihydroneopterin. Reaction R04621. No gene is listed for this step.
7. 7,8-Dihydroneopterin <=> 6-(Hydroxymethyl)-7,8-dihydropterin. 7,8-Dihydroneopterin <=> Glycolaldehyde + 6-(Hydroxymethyl)-7,8-dihydropterin (R03504, EC 4.1.2.25). Catalysed by 7,8-dihydroneopterin aldolase/epimerase/oxygenase: C8J_0333.
8. 6-(Hydroxymethyl)-7,8-dihydropterin <=> 6-Hydroxymethyl-7,8-dihydropterin diphosphate. ATP + 6-(Hydroxymethyl)-7,8-dihydropterin <=> AMP + 6-Hydroxymethyl-7,8-dihydropterin diphosphate (R03503, EC 2.7.6.3). Catalysed by 2-amino-4-hydroxy-6-hydroxymethyldihydropteridine diphosphokinase: folK (C8J_0058).
9. From the product of step 7: 6-(Hydroxymethyl)-7,8-dihydropterin <=> Dihydropteroate. 6-(Hydroxymethyl)-7,8-dihydropterin + 4-Aminobenzoate <=> Dihydropteroate + H2O (R03066, EC 2.5.1.15). Catalysed by dihydropteroate synthase: folP (C8J_0547).
10. From the product of step 8: 6-Hydroxymethyl-7,8-dihydropterin diphosphate <=> Dihydropteroate. 6-Hydroxymethyl-7,8-dihydropterin diphosphate + 4-Aminobenzoate <=> Diphosphate + Dihydropteroate (R03067, EC 2.5.1.15). Catalysed by dihydropteroate synthase: folP.
11. Dihydropteroate <=> Dihydrofolate. ATP + Dihydropteroate + L-Glutamate <=> ADP + Orthophosphate + Dihydrofolate (R02237, EC 6.3.2.12, 6.3.2.17). Catalysed by dihydrofolate synthase / folylpolyglutamate synthase: folC (C8J_1029).
12. Dihydrofolate <=> Tetrahydrofolate. Reaction R00936 or R00939. No gene is listed for this step.

KDO2-lipid A biosynthesis, Raetz pathway, LpxL-LpxM type (module M00060, partly present)
1. UDP-N-acetyl-alpha-D-glucosamine <=> UDP-3-O-(3-hydroxytetradecanoyl)-N-acetylglucosamine. (3R)-3-Hydroxytetradecanoyl-[acyl-carrier protein] + UDP-N-acetyl-alpha-D-glucosamine <=> Acyl-carrier protein + UDP-3-O-(3-hydroxytetradecanoyl)-N-acetylglucosamine (R04567, EC 2.3.1.129). Catalysed by UDP-N-acetylglucosamine acyltransferase: lpxA (C8J_0251).
2. UDP-3-O-(3-hydroxytetradecanoyl)-N-acetylglucosamine <=> UDP-3-O-(3-hydroxytetradecanoyl)-D-glucosamine. UDP-3-O-(3-hydroxytetradecanoyl)-N-acetylglucosamine + H2O <=> UDP-3-O-(3-hydroxytetradecanoyl)-D-glucosamine + Acetate (R04587, EC 3.5.1.108). Catalysed by UDP-3-O-[3-hydroxymyristoyl] N-acetylglucosamine deacetylase: lpxC (C8J_0125).
3. UDP-3-O-(3-hydroxytetradecanoyl)-D-glucosamine <=> UDP-2,3-bis(3-hydroxytetradecanoyl)glucosamine. UDP-3-O-(3-hydroxytetradecanoyl)-D-glucosamine + (3R)-3-Hydroxytetradecanoyl-[acyl-carrier protein] <=> UDP-2,3-bis(3-hydroxytetradecanoyl)glucosamine + Acyl-carrier protein (R04550, EC 2.3.1.191). Catalysed by UDP-3-O-[3-hydroxymyristoyl] glucosamine N-acyltransferase: lpxD (C8J_0538).
4. UDP-2,3-bis(3-hydroxytetradecanoyl)glucosamine <=> Lipid X. UDP-2,3-bis(3-hydroxytetradecanoyl)glucosamine + H2O <=> UMP + Lipid X (R04549, EC 3.6.1.54). Catalysed by UDP-2,3-diacylglucosamine hydrolase: C8J_0262.
5. UDP-2,3-bis(3-hydroxytetradecanoyl)glucosamine + Lipid X <=> Lipid A disaccharide. UDP-2,3-bis(3-hydroxytetradecanoyl)glucosamine + Lipid X <=> UDP + Lipid A disaccharide (R04606, EC 2.4.1.182). Catalysed by lipid-A-disaccharide synthase: lpxB (C8J_0264).
6. Lipid A disaccharide <=> 2,3,2'3'-Tetrakis(3-hydroxytetradecanoyl)-D-glucosaminyl-1,6-beta-D-glucosamine 1,4'-bisphosphate. ATP + Lipid A disaccharide <=> ADP + 2,3,2'3'-Tetrakis(3-hydroxytetradecanoyl)-D-glucosaminyl-1,6-beta-D-glucosamine 1,4'-bisphosphate (R04657, EC 2.7.1.130). Catalysed by tetraacyldisaccharide 4'-kinase: lpxK (C8J_0762).
7. 2,3,2'3'-Tetrakis(3-hydroxytetradecanoyl)-D-glucosaminyl-1,6-beta-D-glucosamine 1,4'-bisphosphate <=> 3-Deoxy-D-manno-octulosonyl-lipid IV(A). 2,3,2'3'-Tetrakis(3-hydroxytetradecanoyl)-D-glucosaminyl-1,6-beta-D-glucosamine 1,4'-bisphosphate + CMP-3-deoxy-D-manno-octulosonate <=> 3-Deoxy-D-manno-octulosonyl-lipid IV(A) + CMP (R04658, EC 2.4.99.12). Catalysed by 3-deoxy-D-manno-octulosonic-acid transferase: waaA (C8J_0674).
8. 3-Deoxy-D-manno-octulosonyl-lipid IV(A) <=> KDO2-lipid IVA. 3-Deoxy-D-manno-octulosonyl-lipid IV(A) + CMP-3-deoxy-D-manno-octulosonate <=> KDO2-lipid IVA + CMP (R05074, EC 2.4.99.13). Catalysed by 3-deoxy-D-manno-octulosonic-acid transferase: waaA.
9. KDO2-lipid IVA <=> Lauroyl-KDO2-lipid IV(A). Dodecanoyl-[acyl-carrier protein] + KDO2-lipid IVA <=> Lauroyl-KDO2-lipid IV(A) + Acyl-carrier protein (R05146, EC 2.3.1.241). Catalysed by Kdo2-lipid IVA lauroyltransferase/acyltransferase: waaM (C8J_1074).
10. Lauroyl-KDO2-lipid IV(A) <=> KDO2-lipid A. Reaction R05075. No gene is listed for this step.

Riboflavin biosynthesis, plants and bacteria, GTP => riboflavin/FMN/FAD (module M00125, partly present)
1. GTP <=> 2,5-Diamino-6-(5-phospho-D-ribosylamino)pyrimidin-4(3H)-one. GTP + 4 H2O <=> Formate + 2,5-Diamino-6-(5-phospho-D-ribosylamino)pyrimidin-4(3H)-one + 2 Orthophosphate (R00425, EC 3.5.4.25). Catalysed by GTP cyclohydrolase II: ribA (C8J_0933); 3,4-dihydroxy 2-butanone 4-phosphate synthase / GTP cyclohydrolase II: ribB (C8J_0534).
2. 2,5-Diamino-6-(5-phospho-D-ribosylamino)pyrimidin-4(3H)-one <=> 5-Amino-6-(5'-phosphoribosylamino)uracil. 2,5-Diamino-6-(5-phospho-D-ribosylamino)pyrimidin-4(3H)-one + H2O <=> 5-Amino-6-(5'-phosphoribosylamino)uracil + Ammonia (R03459, EC 3.5.4.26). Catalysed by diaminohydroxyphosphoribosylaminopyrimidine deaminase / 5-amino-6-(5-phosphoribosylamino)uracil reductase: ribD (C8J_1524).
3. 5-Amino-6-(5'-phosphoribosylamino)uracil <=> 5-Amino-6-(5'-phospho-D-ribitylamino)uracil. 5-Amino-6-(5'-phospho-D-ribitylamino)uracil + NADP+ <=> 5-Amino-6-(5'-phosphoribosylamino)uracil + NADPH + H+ (R03458, EC 1.1.1.193). Catalysed by diaminohydroxyphosphoribosylaminopyrimidine deaminase / 5-amino-6-(5-phosphoribosylamino)uracil reductase: ribD.
4. 5-Amino-6-(5'-phospho-D-ribitylamino)uracil <=> 5-Amino-6-(1-D-ribitylamino)uracil. Reaction R07280. No gene is listed for this step.
5. New starting compound: D-Ribulose 5-phosphate <=> L-3,4-Dihydroxybutan-2-one 4-phosphate. D-Ribulose 5-phosphate <=> L-3,4-Dihydroxybutan-2-one 4-phosphate + Formate (R07281, EC 4.1.99.12). Catalysed by 3,4-dihydroxy 2-butanone 4-phosphate synthase / GTP cyclohydrolase II: ribB.
6. 5-Amino-6-(1-D-ribitylamino)uracil + L-3,4-Dihydroxybutan-2-one 4-phosphate <=> 6,7-Dimethyl-8-(D-ribityl)lumazine. 5-Amino-6-(1-D-ribitylamino)uracil + L-3,4-Dihydroxybutan-2-one 4-phosphate <=> 6,7-Dimethyl-8-(D-ribityl)lumazine + 2 H2O + Orthophosphate (R04457, EC 2.5.1.78). Catalysed by 6,7-dimethyl-8-ribityllumazine synthase: ribH (C8J_0358).
7. 6,7-Dimethyl-8-(D-ribityl)lumazine <=> Riboflavin. 2 6,7-Dimethyl-8-(D-ribityl)lumazine <=> Riboflavin + 5-Amino-6-(1-D-ribitylamino)uracil (R00066, EC 2.5.1.9). Catalysed by riboflavin synthase: ribE (C8J_1161).
8. Riboflavin <=> FMN. ATP + Riboflavin <=> ADP + FMN (R00549, EC 2.7.1.26). Catalysed by riboflavin kinase / FMN adenylyltransferase: ribF (C8J_0551).
9. FMN <=> FAD. ATP + FMN <=> Diphosphate + FAD (R00161, EC 2.7.7.2). Catalysed by riboflavin kinase / FMN adenylyltransferase: ribF.

Glycolysis (Embden-Meyerhof pathway), glucose => pyruvate (module M00001, partly present)
1. alpha-D-Glucose <=> alpha-D-Glucose 6-phosphate. Reaction R01786 or R02189 or R09085. No gene is listed for this step.
2. alpha-D-Glucose 6-phosphate <=> D-Fructose 6-phosphate (R13199, EC 5.3.1.9). Catalysed by glucose-6-phosphate isomerase: pgi (C8J_1434).
3. D-Fructose 6-phosphate <=> D-Fructose 1,6-bisphosphate. Reaction R00756 or R05805. No gene is listed for this step.
4. D-Fructose 1,6-bisphosphate <=> Glycerone phosphate + D-Glyceraldehyde 3-phosphate. Reaction R01068 (fba), as in step 7 of module M00003.
5. Glycerone phosphate <=> D-Glyceraldehyde 3-phosphate. Reaction R01015 (tpiA), as in step 6 of module M00003.
6. D-Glyceraldehyde 3-phosphate <=> 3-Phospho-D-glyceroyl phosphate. Reaction R01061 (gapA), as in step 5 of module M00003.
7. 3-Phospho-D-glyceroyl phosphate <=> 3-Phospho-D-glycerate. Reaction R01512 (pgk), as in step 4 of module M00003.
8. 3-Phospho-D-glycerate <=> 2-Phospho-D-glycerate. Reaction R01518 (pgm), as in step 3 of module M00003.
9. 2-Phospho-D-glycerate <=> Phosphoenolpyruvate. Reaction R00658 (eno), as in step 2 of module M00003.
10. Phosphoenolpyruvate <=> Pyruvate. ATP + Pyruvate <=> ADP + Phosphoenolpyruvate (R00200, EC 2.7.1.40). Catalysed by pyruvate kinase: pyk (C8J_0367).

C5 isoprenoid biosynthesis, non-mevalonate pathway (module M00096, partly present)
1. D-Glyceraldehyde 3-phosphate + Pyruvate <=> 1-Deoxy-D-xylulose 5-phosphate. Pyruvate + D-Glyceraldehyde 3-phosphate <=> 1-Deoxy-D-xylulose 5-phosphate + CO2 (R05636, EC 2.2.1.7). Catalysed by 1-deoxy-D-xylulose-5-phosphate synthase: dxs (C8J_0298).
2. 1-Deoxy-D-xylulose 5-phosphate <=> 2-C-Methyl-D-erythritol 4-phosphate. 2-C-Methyl-D-erythritol 4-phosphate + NADP+ <=> 1-Deoxy-D-xylulose 5-phosphate + NADPH + H+ (R05688, EC 1.1.1.267). Catalysed by 1-deoxy-D-xylulose-5-phosphate reductoisomerase: dxr (C8J_1262).
3. 2-C-Methyl-D-erythritol 4-phosphate <=> 4-(Cytidine 5'-diphospho)-2-C-methyl-D-erythritol. 2-C-Methyl-D-erythritol 4-phosphate + CTP <=> 4-(Cytidine 5'-diphospho)-2-C-methyl-D-erythritol + Diphosphate (R05633, EC 2.7.7.60). Catalysed by 2-C-methyl-D-erythritol 4-phosphate cytidylyltransferase / 2-C-methyl-D-erythritol 2,4-cyclodiphosphate synthase: C8J_1508.
4. 4-(Cytidine 5'-diphospho)-2-C-methyl-D-erythritol <=> 2-Phospho-4-(cytidine 5'-diphospho)-2-C-methyl-D-erythritol. 4-(Cytidine 5'-diphospho)-2-C-methyl-D-erythritol + ATP <=> 2-Phospho-4-(cytidine 5'-diphospho)-2-C-methyl-D-erythritol + ADP (R05634, EC 2.7.1.148). Catalysed by 4-diphosphocytidyl-2-C-methyl-D-erythritol kinase: C8J_1045.
5. 2-Phospho-4-(cytidine 5'-diphospho)-2-C-methyl-D-erythritol <=> 2-C-Methyl-D-erythritol 2,4-cyclodiphosphate. 2-Phospho-4-(cytidine 5'-diphospho)-2-C-methyl-D-erythritol <=> 2-C-Methyl-D-erythritol 2,4-cyclodiphosphate + CMP (R05637, EC 4.6.1.12). Catalysed by 2-C-methyl-D-erythritol 4-phosphate cytidylyltransferase / 2-C-methyl-D-erythritol 2,4-cyclodiphosphate synthase: C8J_1508.
6. 2-C-Methyl-D-erythritol 2,4-cyclodiphosphate <=> 1-Hydroxy-2-methyl-2-butenyl 4-diphosphate. 2-C-Methyl-D-erythritol 2,4-cyclodiphosphate + 2 Reduced ferredoxin <=> 1-Hydroxy-2-methyl-2-butenyl 4-diphosphate + H2O + 2 Oxidized ferredoxin (R08689, EC 1.17.7.1). Catalysed by (E)-4-hydroxy-3-methylbut-2-enyl-diphosphate synthase: ispG (C8J_0654). Alternatively: 1-Hydroxy-2-methyl-2-butenyl 4-diphosphate + H2O + Oxidized flavodoxin <=> 2-C-Methyl-D-erythritol 2,4-cyclodiphosphate + Reduced flavodoxin (R10859, EC 1.17.7.3). Catalysed by (E)-4-hydroxy-3-methylbut-2-enyl-diphosphate synthase: ispG.
7. 1-Hydroxy-2-methyl-2-butenyl 4-diphosphate <=> Isopentenyl diphosphate. 1-Hydroxy-2-methyl-2-butenyl 4-diphosphate + 2 Reduced ferredoxin + 2 H+ <=> Isopentenyl diphosphate + 2 Oxidized ferredoxin + H2O (R05884, EC 1.17.7.4). Catalysed by 4-hydroxy-3-methylbut-2-en-1-yl diphosphate reductase: lytB (C8J_0831).
8. Isopentenyl diphosphate <=> Dimethylallyl diphosphate. Reaction R01123. No gene is listed for this step.

Thiamine biosynthesis, prokaryotes, AIR (+ DXP/tyrosine) => TMP/TPP (module M00127, partly present)
1. Sulfur-carrier protein <=> Adenylyl-[sulfur-carrier protein]. Sulfur-carrier protein + ATP <=> Adenylyl-[sulfur-carrier protein] + Diphosphate (R07459, EC 2.7.7.73). Catalysed by sulfur carrier protein ThiS adenylyltransferase: moeB (C8J_0983).
2. Adenylyl-[sulfur-carrier protein] <=> Thiocarboxy-[sulfur-carrier protein]. Reaction R07461. No gene is listed for this step.
3. New starting compound: L-Tyrosine <=> Iminoglycine. L-Tyrosine + S-Adenosyl-L-methionine + Reduced acceptor <=> Iminoglycine + 4-Cresol + 5'-Deoxyadenosine + L-Methionine + Acceptor (R10246, EC 4.1.99.19). Catalysed by 2-iminoacetate synthase: thiH (C8J_0981).
4. 1-Deoxy-D-xylulose 5-phosphate + Iminoglycine + Thiocarboxy-[sulfur-carrier protein] <=> 2-[(2R,5Z)-2-Carboxy-4-methylthiazol-5(2H)-ylidene]ethyl phosphate. 1-Deoxy-D-xylulose 5-phosphate + Iminoglycine + Thiocarboxy-[sulfur-carrier protein] <=> 2-[(2R,5Z)-2-Carboxy-4-methylthiazol-5(2H)-ylidene]ethyl phosphate + Sulfur-carrier protein + 2 H2O (R10247, EC 2.8.1.10). Catalysed by thiazole synthase: thiG (C8J_0982).
5. 2-[(2R,5Z)-2-Carboxy-4-methylthiazol-5(2H)-ylidene]ethyl phosphate <=> 2-(2-Carboxy-4-methylthiazol-5-yl)ethyl phosphate. Reaction R09977. No gene is listed for this step.
6. New starting compound: Aminoimidazole ribotide <=> 4-Amino-2-methyl-5-(phosphooxymethyl)pyrimidine. Aminoimidazole ribotide + S-Adenosyl-L-methionine <=> 4-Amino-2-methyl-5-(phosphooxymethyl)pyrimidine + 5'-Deoxyadenosine + L-Methionine + Formate + CO (R03472, EC 4.1.99.17). Catalysed by phosphomethylpyrimidine synthase: thiC (C8J_0426).
7. 4-Amino-2-methyl-5-(phosphooxymethyl)pyrimidine <=> 4-Amino-5-hydroxymethyl-2-methylpyrimidine diphosphate. ATP + 4-Amino-2-methyl-5-(phosphooxymethyl)pyrimidine <=> ADP + 4-Amino-5-hydroxymethyl-2-methylpyrimidine diphosphate (R04509, EC 2.7.4.7). Catalysed by hydroxymethylpyrimidine/phosphomethylpyrimidine kinase: thiD (C8J_1023).
8. 4-Amino-5-hydroxymethyl-2-methylpyrimidine diphosphate + 2-(2-Carboxy-4-methylthiazol-5-yl)ethyl phosphate <=> Thiamin monophosphate. 4-Amino-5-hydroxymethyl-2-methylpyrimidine diphosphate + 2-(2-Carboxy-4-methylthiazol-5-yl)ethyl phosphate <=> Thiamin monophosphate + Diphosphate + CO2 (R10712, EC 2.5.1.3). Catalysed by thiamine-phosphate pyrophosphorylase: C8J_0980, thiE (C8J_1022).
9. Thiamin monophosphate <=> Thiamin diphosphate. ATP + Thiamin monophosphate <=> ADP + Thiamin diphosphate (R00617, EC 2.7.4.16). Catalysed by thiamine-monophosphate kinase: C8J_1364.

Methionine biosynthesis, aspartate => homoserine => methionine (module M00017, partly present)
1. L-Aspartate <=> 4-Phospho-L-aspartate. Reaction R00480 (C8J_0544), as in step 1 of module M00016.
2. 4-Phospho-L-aspartate <=> L-Aspartate 4-semialdehyde. Reaction R02291 (asd), as in step 2 of module M00016.
3. L-Aspartate 4-semialdehyde <=> L-Homoserine. Reaction R01773 (hom), as in step 3 of module M00018. Alternatively: Reaction R01775 (hom), as in step 3 of module M00018.
4. L-Homoserine <=> O-Succinyl-L-homoserine. Reaction R01777. No gene is listed for this step.
5. O-Succinyl-L-homoserine <=> L-Cystathionine. Reaction R03260. No gene is listed for this step.
6. From the product of step 3: L-Homoserine <=> O-Phospho-L-homoserine. Reaction R01771 (thrB), as in step 4 of module M00018.
7. O-Phospho-L-homoserine <=> L-Cystathionine. Reaction R13363. No gene is listed for this step.
8. L-Cystathionine <=> L-Homocysteine. L-Cystathionine + H2O <=> L-Homocysteine + Ammonia + Pyruvate (R01286, EC 4.4.1.13). Catalysed by cysteine-S-conjugate beta-lyase: metC (C8J_1308).
9. L-Homocysteine <=> L-Methionine. 5-Methyltetrahydropteroyltri-L-glutamate + L-Homocysteine <=> Tetrahydropteroyltri-L-glutamate + L-Methionine (R04405, EC 2.1.1.14). Catalysed by 5-methyltetrahydropteroyltriglutamate--homocysteine methyltransferase: metE (C8J_1145).

De novo pyrimidine biosynthesis, glutamine (+ PRPP) => UMP (module M00051, partly present)
1. L-Glutamine <=> Carbamoyl phosphate. 2 ATP + L-Glutamine + HCO3- + H2O <=> 2 ADP + Orthophosphate + L-Glutamate + Carbamoyl phosphate (R00575, EC 6.3.5.5). Catalysed by carbamoyl-phosphate synthase large subunit: carB (C8J_0255); carbamoyl-phosphate synthase small subunit: carA (C8J_1399).
2. Carbamoyl phosphate <=> N-Carbamoyl-L-aspartate. Carbamoyl phosphate + L-Aspartate <=> Orthophosphate + N-Carbamoyl-L-aspartate (R01397, EC 2.1.3.2). Catalysed by aspartate carbamoyltransferase catalytic subunit: pyrB (C8J_1039).
3. N-Carbamoyl-L-aspartate <=> (S)-Dihydroorotate. (S)-Dihydroorotate + H2O <=> N-Carbamoyl-L-aspartate (R01993, EC 3.5.2.3). Catalysed by dihydroorotase: pyrC (C8J_0236), C8J_1139.
4. (S)-Dihydroorotate <=> Orotate. (S)-Dihydroorotate + Quinone <=> Orotate + Hydroquinone (R01868, EC 1.3.5.2). Catalysed by dihydroorotate dehydrogenase: pyrD (C8J_0755).
5. Orotate + 5-Phospho-alpha-D-ribose 1-diphosphate <=> Orotidine 5'-phosphate. Orotidine 5'-phosphate + Diphosphate <=> Orotate + 5-Phospho-alpha-D-ribose 1-diphosphate (R01870, EC 2.4.2.10). Catalysed by orotate phosphoribosyltransferase: pyrE (C8J_0211).
6. Orotidine 5'-phosphate <=> UMP. Orotidine 5'-phosphate <=> UMP + CO2 (R00965, EC 4.1.1.23). Catalysed by orotidine-5'-phosphate decarboxylase: C8J_0356.

Arginine biosynthesis, glutamate => acetylcitrulline => arginine (module M00845, partly present)
1. L-Glutamate <=> N-Acetyl-L-glutamate. Acetyl-CoA + L-Glutamate <=> CoA + N-Acetyl-L-glutamate (R00259, EC 2.3.1.1). Catalysed by N-acetylglutamate synthase: C8J_0203.
2. N-Acetyl-L-glutamate <=> N-Acetyl-L-glutamate 5-phosphate. ATP + N-Acetyl-L-glutamate <=> ADP + N-Acetyl-L-glutamate 5-phosphate (R02649, EC 2.7.2.8). Catalysed by acetylglutamate kinase: argB (C8J_0204).
3. N-Acetyl-L-glutamate 5-phosphate <=> N-Acetyl-L-glutamate 5-semialdehyde. N-Acetyl-L-glutamate 5-semialdehyde + Orthophosphate + NADP+ <=> N-Acetyl-L-glutamate 5-phosphate + NADPH + H+ (R03443, EC 1.2.1.38). Catalysed by N-acetyl-gamma-glutamyl-phosphate reductase: argC (C8J_0202).
4. N-Acetyl-L-glutamate 5-semialdehyde <=> N-Acetylornithine. N-Acetylornithine + 2-Oxoglutarate <=> N-Acetyl-L-glutamate 5-semialdehyde + L-Glutamate (R02283, EC 2.6.1.11). Catalysed by acetylornithine/N-succinyldiaminopimelate aminotransferase: argD.
5. N-Acetylornithine + Carbamoyl phosphate <=> N-Acetyl-L-citrulline. Reaction R07245. No gene is listed for this step.
6. N-Acetyl-L-citrulline <=> L-Citrulline. Reaction R09107. No gene is listed for this step.
7. L-Citrulline + L-Aspartate <=> N-(L-Arginino)succinate. Reaction R01954 (argG), as in step 2 of module M00844.
8. N-(L-Arginino)succinate <=> L-Arginine + Fumarate. Reaction R01086 (argH), as in step 3 of module M00844.

Pyrimidine deoxyribonucleotide biosynthesis, UDP => dTTP (module M00938, partly present)
1. UDP <=> dUDP. Reaction R02018 (nrdA, nrdB), as in step 7 of module M00053.
2. dUDP <=> dUTP. Reaction R02331 (ndk), as in step 8 of module M00053.
3. dUTP <=> dUMP. Reaction R02100. No gene is listed for this step.
4. dUMP <=> dTMP. 5,10-Methylenetetrahydrofolate + dUMP + NADPH + H+ <=> Tetrahydrofolate + dTMP + NADP+ (R06613, EC 2.1.1.148). Catalysed by thymidylate synthase (FAD): C8J_0025.
5. dTMP <=> dTDP. ATP + dTMP <=> ADP + dTDP (R02094, EC 2.7.4.9). Catalysed by dTMP kinase: tmk (C8J_0717).
6. dTDP <=> dTTP. ATP + dTDP <=> ADP + dTTP (R02093, EC 2.7.4.6). Catalysed by nucleoside-diphosphate kinase: ndk.

Pantothenate biosynthesis, valine/L-aspartate => pantothenate (module M00119, partly present)
1. L-Valine <=> 3-Methyl-2-oxobutanoic acid. Reaction R01214 (ilvE), as in step 5 of module M00019.
2. 3-Methyl-2-oxobutanoic acid <=> 2-Dehydropantoate. 5,10-Methylenetetrahydrofolate + 3-Methyl-2-oxobutanoic acid + H2O <=> Tetrahydrofolate + 2-Dehydropantoate (R01226, EC 2.1.2.11). Catalysed by 3-methyl-2-oxobutanoate hydroxymethyltransferase: panB (C8J_0275).
3. 2-Dehydropantoate <=> (R)-Pantoate. Reaction R02472. No gene is listed for this step.
4. New starting compound: L-Aspartate <=> beta-Alanine. L-Aspartate <=> beta-Alanine + CO2 (R00489, EC 4.1.1.11). Catalysed by aspartate 1-decarboxylase: panD (C8J_0273).
5. (R)-Pantoate + beta-Alanine <=> Pantothenate. ATP + (R)-Pantoate + beta-Alanine <=> AMP + Diphosphate + Pantothenate (R02473, EC 6.3.2.1). Catalysed by pantoate--beta-alanine ligase: panC (C8J_0274).

Pyridoxal phosphate biosynthesis, erythrose-4P => pyridoxal-P (module M00124, partly present)
1. D-Erythrose 4-phosphate <=> 4-Phospho-D-erythronate. Reaction R01825. No gene is listed for this step.
2. 4-Phospho-D-erythronate <=> 2-Oxo-3-hydroxy-4-phosphobutanoate. Reaction R04210. No gene is listed for this step.
3. 2-Oxo-3-hydroxy-4-phosphobutanoate <=> O-Phospho-4-hydroxy-L-threonine. O-Phospho-4-hydroxy-L-threonine + 2-Oxoglutarate <=> 2-Oxo-3-hydroxy-4-phosphobutanoate + L-Glutamate (R05085, EC 2.6.1.52). Catalysed by phosphoserine aminotransferase: serC.
4. O-Phospho-4-hydroxy-L-threonine <=> 2-Amino-3-oxo-4-phosphonooxybutyrate. O-Phospho-4-hydroxy-L-threonine + NAD+ <=> 2-Amino-3-oxo-4-phosphonooxybutyrate + NADH + H+ (R05681, EC 1.1.1.262). Catalysed by 4-hydroxythreonine-4-phosphate dehydrogenase: pdxA (C8J_1182).
5. 2-Amino-3-oxo-4-phosphonooxybutyrate <=> 3-Amino-2-oxopropyl phosphate. 2-Amino-3-oxo-4-phosphonooxybutyrate <=> 3-Amino-2-oxopropyl phosphate + CO2 (R07406, EC 1.1.1.262). Catalysed by 4-hydroxythreonine-4-phosphate dehydrogenase: pdxA.
6. 3-Amino-2-oxopropyl phosphate <=> Pyridoxine phosphate. 3-Amino-2-oxopropyl phosphate + 1-Deoxy-D-xylulose 5-phosphate <=> Pyridoxine phosphate + Orthophosphate + 2 H2O (R05838, EC 2.6.99.2). Catalysed by pyridoxine 5-phosphate synthase: pdxJ (C8J_1181).
7. Pyridoxine phosphate <=> Pyridoxal phosphate. Reaction R00278. No gene is listed for this step.

Adenine ribonucleotide degradation, AMP => Urate (module M00958, partly present)
1. AMP <=> IMP. Reaction R00181. No gene is listed for this step.
2. IMP <=> Inosine. IMP + H2O <=> Inosine + Orthophosphate (R01126, EC 3.1.3.5). Catalysed by 5'/3'-nucleotidase: surE (C8J_0270).
3. From the substrate of step 1: AMP <=> Adenosine. AMP + H2O <=> Adenosine + Orthophosphate (R00183, EC 3.1.3.5). Catalysed by 5'/3'-nucleotidase: surE.
4. Adenosine <=> Inosine. Adenosine + H2O <=> Inosine + Ammonia (R01560, EC 3.5.4.4). Catalysed by purine-nucleoside/S-methyl-5'-thioadenosine phosphorylase / adenosine deaminase: C8J_1160.
5. Inosine <=> Hypoxanthine. Inosine + Orthophosphate <=> Hypoxanthine + alpha-D-Ribose 1-phosphate (R01863, EC 2.4.2.1). Catalysed by purine-nucleoside/S-methyl-5'-thioadenosine phosphorylase / adenosine deaminase: C8J_1160.
6. Hypoxanthine <=> Xanthine. Reaction R01768 or R01769. No gene is listed for this step.
7. Xanthine <=> Urate. Reaction R02103 or R02107. No gene is listed for this step.

Tyrosine biosynthesis, chorismate => HPP => tyrosine (module M00025, partly present)
1. Chorismate <=> Prephenate (R01715, EC 5.4.99.5). Catalysed by chorismate mutase / prephenate dehydratase: pheA (C8J_0293).
2. Prephenate <=> 3-(4-Hydroxyphenyl)pyruvate. Prephenate + NAD+ <=> 3-(4-Hydroxyphenyl)pyruvate + CO2 + NADH + H+ (R01728, EC 1.3.1.12). Catalysed by prephenate dehydrogenase: tyrA (C8J_0123).
3. 3-(4-Hydroxyphenyl)pyruvate <=> L-Tyrosine. L-Tyrosine + 2-Oxoglutarate <=> 3-(4-Hydroxyphenyl)pyruvate + L-Glutamate (R00734, EC 2.6.1.1, 2.6.1.9). Catalysed by aspartate aminotransferase: aspB (C8J_0713); histidinol-phosphate aminotransferase: hisC.

C10-C20 isoprenoid biosynthesis, bacteria (module M00364, partly present)
1. Dimethylallyl diphosphate + Isopentenyl diphosphate <=> Geranyl diphosphate. Dimethylallyl diphosphate + Isopentenyl diphosphate <=> Diphosphate + Geranyl diphosphate (R01658, EC 2.5.1.1). Catalysed by farnesyl diphosphate synthase: ispA (C8J_1546).
2. Geranyl diphosphate + Isopentenyl diphosphate <=> trans,trans-Farnesyl diphosphate. Geranyl diphosphate + Isopentenyl diphosphate <=> Diphosphate + trans,trans-Farnesyl diphosphate (R02003, EC 2.5.1.10). Catalysed by farnesyl diphosphate synthase: ispA.
3. trans,trans-Farnesyl diphosphate + Isopentenyl diphosphate <=> Geranylgeranyl diphosphate. trans,trans-Farnesyl diphosphate + Isopentenyl diphosphate <=> Diphosphate + Geranylgeranyl diphosphate (R02061, EC 2.5.1.29). Catalysed by geranylgeranyl diphosphate synthase, type II: ispA.

C1-unit interconversion, prokaryotes (module M00140, partly present)
1. Tetrahydrofolate <=> 5,10-Methylenetetrahydrofolate. 5,10-Methylenetetrahydrofolate + Glycine + H2O <=> Tetrahydrofolate + L-Serine (R00945, EC 2.1.2.1). Catalysed by glycine hydroxymethyltransferase: glyA (C8J_0377).
2. 5,10-Methylenetetrahydrofolate <=> 5,10-Methenyltetrahydrofolate. 5,10-Methylenetetrahydrofolate + NADP+ <=> 5,10-Methenyltetrahydrofolate + NADPH (R01220, EC 1.5.1.5). Catalysed by methylenetetrahydrofolate dehydrogenase (NADP+) / methenyltetrahydrofolate cyclohydrolase: folD (C8J_0802).
3. 5,10-Methenyltetrahydrofolate <=> 10-Formyltetrahydrofolate. 5,10-Methenyltetrahydrofolate + H2O <=> 10-Formyltetrahydrofolate + H+ (R01655, EC 3.5.4.9). Catalysed by methylenetetrahydrofolate dehydrogenase (NADP+) / methenyltetrahydrofolate cyclohydrolase: folD.
4. 10-Formyltetrahydrofolate <=> Tetrahydrofolate. Reaction R00943. No gene is listed for this step.

Isoleucine biosynthesis, pyruvate => 2-oxobutanoate (module M00535, partly present)
1. Pyruvate <=> (R)-2-Methylmalate. Reaction R07399. No gene is listed for this step.
2. (R)-2-Methylmalate <=> 2-Methylmaleate. (R)-2-Methylmalate <=> 2-Methylmaleate + H2O (R03896, EC 4.2.1.35). Catalysed by 3-isopropylmalate/(R)-2-methylmalate dehydratase large subunit: leuC; 3-isopropylmalate/(R)-2-methylmalate dehydratase small subunit: leuD.
3. 2-Methylmaleate <=> D-erythro-3-Methylmalate. 2-Methylmaleate + H2O <=> D-erythro-3-Methylmalate (R03898, EC 4.2.1.35). Catalysed by 3-isopropylmalate/(R)-2-methylmalate dehydratase large subunit: leuC; 3-isopropylmalate/(R)-2-methylmalate dehydratase small subunit: leuD.
4. D-erythro-3-Methylmalate <=> 2-Oxobutanoate. 2-Oxobutanoate + CO2 + NADH + H+ <=> D-erythro-3-Methylmalate + NAD+ (R00994, EC 1.1.1.85). Catalysed by 3-isopropylmalate dehydrogenase: leuB.

Thiamine salvage pathway, HMP/HET => TMP (module M00899, partly present)
1. 5-(2-Hydroxyethyl)-4-methylthiazole <=> 4-Methyl-5-(2-phosphooxyethyl)thiazole. Reaction R04448. No gene is listed for this step.
2. New starting compound: 4-Amino-5-hydroxymethyl-2-methylpyrimidine <=> 4-Amino-2-methyl-5-(phosphooxymethyl)pyrimidine. ATP + 4-Amino-5-hydroxymethyl-2-methylpyrimidine <=> ADP + 4-Amino-2-methyl-5-(phosphooxymethyl)pyrimidine (R03471, EC 2.7.1.49). Catalysed by hydroxymethylpyrimidine/phosphomethylpyrimidine kinase: thiD.
3. 4-Amino-2-methyl-5-(phosphooxymethyl)pyrimidine <=> 4-Amino-5-hydroxymethyl-2-methylpyrimidine diphosphate. Reaction R04509 (thiD), as in step 7 of module M00127.
4. 4-Amino-5-hydroxymethyl-2-methylpyrimidine diphosphate + 4-Methyl-5-(2-phosphooxyethyl)thiazole <=> Thiamin monophosphate. 4-Amino-5-hydroxymethyl-2-methylpyrimidine diphosphate + 4-Methyl-5-(2-phosphooxyethyl)thiazole <=> Diphosphate + Thiamin monophosphate (R03223, EC 2.5.1.3). Catalysed by thiamine-phosphate pyrophosphorylase: C8J_0980, thiE.
